Pyrimidine synthesis in Lactobacillus jensenii 1153
Subsystem of AGORA 1.03 Lactobacillus jensenii 1153, a genome-scale metabolic model of Lactobacillus jensenii 1153. It holds 7 reactions and 9 genes.

1. Carbamoyl-Phosphate Synthase (Glutamine-Hydrolysing), EC 6.3.5.5
   2 ATP + L-glutamine + H2O + Bicarbonate => 2 ADP + Carbamoyl phosphate + L-glutamate(1-) + 2 H+ + phosphate  (cytosol)
   Genes: 440497.10.peg.1546 or 440497.10.peg.1547

2. CTP Synthase (Glutamine), EC 6.3.4.2
   ATP + L-glutamine + H2O + UTP => ADP + CTP + L-glutamate(1-) + 2 H+ + phosphate  (cytosol)
   Genes: 440497.10.peg.755

3. Uridine Kinase (ATP:Uridine), EC 2.7.1.213, 2.7.1.48
   ATP + Uridine => ADP + H+ + UMP  (cytosol)
   Genes: g.1482.peg.391

4. uridine kinase (GTP:Uridine), EC 2.7.1.48
   GTP + Uridine => GDP + H+ + UMP  (cytosol)
   Genes: g.1482.peg.391

5. Urik3, EC 2.7.1.48
   ITP(3-) + Uridine => H+ + IDP(3-) + UMP  (cytosol)
   Genes: g.1482.peg.391

6. uridine kinase (dTTP:Uridine)
   dTTP + Uridine => dTDP + H+ + UMP  (cytosol)

7. yUMP synthetase
   alpha-D-Ribose 5-phosphate + uracil <=> H2O + Pseudouridine 5-phosphate  (cytosol)
   Genes: (g.1482.peg.585 and g.1482.peg.282) or (g.1482.peg.1476 and unknown genes and g.1482.peg.1218 and g.1482.peg.489 and unknown gene)